Heme synthesis in Escherichia coli PA9
Subsystem of AGORA2 Escherichia coli PA9, a genome-scale metabolic model of Escherichia coli PA9, version 2.01. It holds 9 reactions and 8 genes.

1. Ferrochelatase, Cytosol (FCLTc)
   Fe2+ + Protoporphyrin → 2 H+ + Protoheme  (cytosol)
   Genes: ECPA9_RS21995
   MetaNetX MNXR70157

2. Heme O synthase (HEMEOS), EC 2.5.1.-
   Farnesyl diphosphate + H2O + Protoheme → Heme O + Diphosphate  (cytosol)
   Genes: ECPA9_RS22220
   MetaNetX MNXR83103

3. glutamate-1-semialdehyde aminotransferase (G1SAT), EC 5.4.3.8
   L-Glutamate 1-semialdehyde ⇌ 5-Amino-4-oxopentanoate  (cytosol)
   Genes: ECPA9_RS23720
   MetaNetX MNXR2422

4. Porphobilinogen Synthase (PPBNGS), EC 4.2.1.24
   2 5-Amino-4-oxopentanoate → 2 H2O + H+ + Porphobilinogen  (cytosol)
   Genes: ECPA9_RS22495
   Rhea 24067; KEGG R00036; MetaNetX MNXR103095

5. Hydroxymethylbilane Synthase (HMBS), EC 2.5.1.61, 4.3.1.8
   H2O + 4 Porphobilinogen → Hydroxymethylbilane + 4 Ammonium  (cytosol)
   Genes: ECPA9_RS02670
   Rhea 13188; KEGG R00084; MetaNetX MNXR100658

6. Uroporphyrinogen-Iii Synthase (UPP3S), EC 4.2.1.75
   Hydroxymethylbilane → H2O + Uroporphyrinogen III  (cytosol)
   Genes: ECPA9_RS02675
   KEGG R03165; MetaNetX MNXR105139

7. Uroporphyrinogen Decarboxylase (Uroporphyrinogen Iii) (UPPDC1), EC 4.1.1.37
   4 H+ + Uroporphyrinogen III → 4 CO2 + Coproporphyrinogen III  (cytosol)
   Genes: ECPA9_RS01720
   KEGG R03197; MetaNetX MNXR105140

8. Coproporphyrinogen Oxidase (O2 Required) (CPPPGO), EC 1.3.3.3
   Coproporphyrinogen III + 2 H+ + O2 → 2 CO2 + 2 H2O + Protoporphyrinogen IX  (cytosol)
   Genes: ECPA9_RS09440
   Rhea 18260; KEGG R03220; MetaNetX MNXR96880

9. uroporphyrinogen decarboxylase (uroporphyrinogen I) (UPPDC2b), EC 4.1.1.37
   UroporphyrinogenI + 4 H+ → 4 CO2 + Coproporphyrinogen I  (cytosol)
   Genes: ECPA9_RS01720
   MetaNetX MNXR5289